One subsystem of AGORA2 Escherichia coli P0304816 1, a genome-scale metabolic model of Escherichia coli P0304816 1, version 2.01: 13 reactions and 12 genes.

- N-acetylneuraminate -> N-acetyl-D-mannosamine + Pyruvate in the cytosol. N-Acetylneuraminate lyase (EC 4.1.3.3), encoded by ECP03048161_RS05650. Rhea 23299; KEGG R01811; MetaNetX MNXR95296.
- N-acetyl-D-mannosamine + ATP -> N-acetyl-D-mannosamine 6-phosphate(2-) + ADP + proton in the cytosol. N-Acetyl-D-Mannosamine Kinase (EC 2.7.1.60), encoded by ECP03048161_RS05665. Rhea 25256; KEGG R02705; MetaNetX MNXR95805.
- N-acetyl-D-mannosamine 6-phosphate(2-) <-> N-acetyl-D-glucosamine 6-phosphate(2-) in the cytosol. N-acetylmannosamine 6-phosphate epimerase (EC 5.1.3.9), encoded by ECP03048161_RS05660. MetaNetX MNXR81674.
- N-acetyl-D-glucosamine 6-phosphate(2-) + Water -> Acetate + D-Glucosamine 6-phosphate in the cytosol. N-Acetylglucosamine-6-Phosphate Deacetylase (EC 3.5.1.25), encoded by ECP03048161_RS20860. Rhea 22939; KEGG R02059; MetaNetX MNXR95528.
- D-Glucosamine 6-phosphate + Water -> D-Fructose 6-phosphate + Ammonium in the cytosol. Glucosamine-6-Phosphate Deaminase (EC 3.5.99.6), encoded by ECP03048161_RS20855. Rhea 12175; KEGG R00765; MetaNetX MNXR99905.
- D-Fructose 6-phosphate + L-glutamine -> D-Glucosamine 6-phosphate + L-glutamate in the cytosol. Glutamine-Fructose-6-Phosphate Transaminase (EC 2.6.1.16), encoded by 1116177.3.4727.peg. MetaNetX MNXR100107.
- Water + UDP-N-acetyl-alpha-D-glucosamine(2-) <-> N-acetyl-D-mannosamine + proton + UDP in the cytosol. UDP-N-acetyl-D-glucosamine 2-epimerase (Hydrolysis) (EC 3.2.1.183, 5.1.3.14, 5.1.3.7), encoded by ECP03048161_RS02880. KEGG R00414; MetaNetX MNXR105025.
- N-Acetyl-D-glucosamine 1-phosphate + proton + UTP -> Diphosphate + UDP-N-acetyl-alpha-D-glucosamine(2-) in the cytosol. UDP-N-Acetylglucosamine Diphosphorylase (EC 2.7.7.23), encoded by 1116177.3.4728_5_4.peg. MetaNetX MNXR105033.
- UDP-N-acetyl-alpha-D-glucosamine(2-) <-> UDP-N-acetyl-D-mannosamine in the cytosol. UDP-N-acetylglucosamine 2-epimerase (EC 5.1.3.14), encoded by ECP03048161_RS02880. MetaNetX MNXR55976.
- Water + 2 Nicotinamide adenine dinucleotide + UDP-N-acetyl-D-mannosamine -> 3 proton + 2 Nicotinamide adenine dinucleotide - reduced + UDP-N-acetyl-D-mannosaminouronate in the cytosol. UDP-N-acetyl-D-mannosamine oxidoreductase (EC 1.1.1.336), encoded by ECP03048161_RS02875. MetaNetX MNXR55975.
- UDP-N-acetyl-alpha-D-glucosamine(2-) <-> UDP-N-acetyl-D-galactosamine(2-) in the cytosol. UDP-N-Acetylglucosamine 4-Epimerase (EC 5.1.3.7), encoded by ECP03048161_RS20440 or ECP03048161_RS20440. MetaNetX MNXR55978.
- (R)-3-Hydroxytetradecanoyl-[acyl-carrier protein] + UDP-N-acetyl-alpha-D-glucosamine(2-) <-> acyl carrier protein + UDP-3-O-(3-hydroxytetradecanoyl)-N-acetylglucosamine in the cytosol. UDP-N-acetylglucosamine acyltransferase (EC 2.3.1.129), encoded by ECP03048161_RS12135. MetaNetX MNXR38095.
- Phosphoenolpyruvate + UDP-N-acetyl-alpha-D-glucosamine(2-) <-> hydrogenphosphate + UDP-N-acetyl-3-O-(1-carboxyvinyl)-D-glucosamine in the cytosol. UDP-N-acetylglucosamine 1-carboxyvinyltransferase (EC 2.5.1.7), encoded by ECP03048161_RS05800. MetaNetX MNXR55980.

Subsystem: Aminosugar metabolism